Cardiolipin Biosynthesis CL(15:0/18:0/20:0/24:0) (SMP0221805, PW223498)

Organism: Homo sapiens
Category: Metabolite Pathway / Metabolic

Summary:
Cardiolipin (CL) is an important component of the inner mitochondrial membrane where it constitutes about 20% of the total lipid composition. It is essential for the optimal function of numerous enzymes that are involved in mitochondrial energy metabolism (Wikipedia). Cardiolipin biosynthesis occurs mainly in the mitochondria, but there also exists an alternative synthesis route for CDP-diacylglycerol that takes place in the endoplasmic reticulum. This second route may supplement this pathway. All membrane-localized enzymes are coloured dark green in the image. First, dihydroxyacetone phosphate (or glycerone phosphate) from glycolysis is used by the cytosolic enzyme glycerol-3-phosphate dehydrogenase [NAD(+)] to synthesize sn-glycerol 3-phosphate. Second, the mitochondrial outer membrane enzyme glycerol-3-phosphate acyltransferase esterifies an acyl-group to the sn-1 position of sn-glycerol 3-phosphate to form 1-acyl-sn-glycerol 3-phosphate (lysophosphatidic acid or LPA). Third, the enzyme 1-acyl-sn-glycerol-3-phosphate acyltransferase converts LPA into phosphatidic acid (PA or 1,2-diacyl-sn-glycerol 3-phosphate) by esterifying an acyl-group to the sn-2 position of the glycerol backbone. PA is then transferred to the inner mitochondrial membrane to continue cardiolipin synthesis. Fourth, magnesium-dependent phosphatidate cytidylyltransferase catalyzes the conversion of PA into CDP-diacylglycerol. Fifth, CDP-diacylglycerol--glycerol-3-phosphate 3-phosphatidyltransferase synthesizes phosphatidylglycerophosphate (PGP). Sixth, phosphatidylglycerophosphatase and protein-tyrosine phosphatase dephosphorylates PGP to form phosphatidylglycerol (PG). Last, cardiolipin synthase catalyzes the synthesis of cardiolipin by transferring a phosphatidyl group from a second CDP-diacylglycerol to PG. It requires a divalent metal cation cofactor.

Reactions among these elements:
1. Dihydroxyacetone phosphate + NADH => Glycerol 3-phosphate + NAD; enzyme: Glycerol-3-phosphate dehydrogenase [NAD(+)], cytoplasmic (GPD1)
2. CDP-DG(15:0/15:0) + Glycerol 3-phosphate => PGP(15:0/15:0) + Cytidine monophosphate; enzyme: CDP-diacylglycerol--glycerol-3-phosphate 3-phosphatidyltransferase, mitochondrial

Proteins:
Glycerol-3-phosphate dehydrogenase [NAD(+)], cytoplasmic (GPD1, P21695); 1-Acyl-sn-glycerol-3-phosphate acyltransferase epsilon (AGPAT5, Q9NUQ2); Phosphatidate cytidylyltransferase 2 (CDS2, O95674); CDP-diacylglycerol--glycerol-3-phosphate 3-phosphatidyltransferase, mitochondrial (PGS1, Q32NB8); Phosphatidylglycerophosphatase and protein-tyrosine phosphatase 1 (PTPMT1, Q8WUK0); Cardiolipin synthase (CRLS1, Q9UJA2); Glycerol-3-phosphate acyltransferase

Genes in the diagram:
GPAM

Metabolites:
CDP-DG(15:0/15:0); Coenzyme A; Cytidine monophosphate; Cytidine triphosphate; Dihydroxyacetone phosphate; Glycerol 3-phosphate; Hydrogen Ion; LysoPA(15:0/0:0); NAD; NADH; Oleoyl-CoA; PA(15:0/15:0); PG(16:0/16:0); PGP(15:0/15:0); Phosphate; Pyrophosphate; Tetradecanoyl-CoA ; Water

References:
PMID 16678169, PMID 21173190, PMID 22409430, PMID 18238778, PMID 16460752, PMID 24549054, PMID 7772607, PMID 14702039, PMID 17974005